Reactions with no subsystem in Neurospora crassa OR74A (part 5 of 5)
Subsystem of iJDZ836_all (Fxe/biomodels), a genome-scale metabolic model of Neurospora crassa OR74A. It holds 1100 reactions and 658 genes.

- 7 isopentenyl diphosphate + geranyl diphosphate => 7 diphosphate + all-trans-nonaprenyl diphosphate in the cytosol. TRANS-OCTAPRENYLTRANSTRANSFERASE-RXN, encoded by NCU02305.
- isopentenyl diphosphate => dimethylallyl diphosphate in the cytosol. IPPISOM-RXN, encoded by NCU07719.
- 3-methylcrotonyl-CoA + NADH + H+ => isovaleryl-CoA + NAD+ in the cytosol. RXN2T-110, encoded by NCU02126 or NCU06543.
- ATP + L-methionine + H2O => diphosphate + phosphate + S-adenosyl-L-methionine in the cytosol. S-ADENMETSYN-RXN, encoded by eth-1 [NCU02657].
- H+ + S-adenosyl-L-methionine => CO2 + S-adenosyl-L-methioninamine in the cytosol. SAMDECARB-RXN, encoded by spe-2 [NCU01083].
- dTDP + H2O <=> H+ + phosphate + dTMP in the cytosol. RXN2T-158, encoded by NCU08027.
- ATP + dTMP => ADP + dTDP in the cytosol. DTMPKI-RXN, encoded by NCU07773.
- ATP + dTDP => ADP + dTTP in the cytosol. DTDPKIN-RXN, encoded by ndk-1 [NCU04202].
- dTTP + H2O => H+ + phosphate + dTDP in the cytosol. RXN2T-142, encoded by NCU01612 or NCU05802 or NCU01441 or NCU03808 or NCU06318 or NCU02728 or NCU08928 or NCU01143.
- a reduced thioredoxin + UDP => dUDP + an oxidized thioredoxin + H2O in the cytosol. UDPREDUCT-RXN, encoded by NCU07887 and un-24 [NCU03539].
- ADP + a reduced thioredoxin => 2'-deoxyadenosine-5'-diphosphate + an oxidized thioredoxin + H2O in the cytosol. ADPREDUCT-RXN, no gene assigned.
- dihydroxyacetone phosphate + NADH + H+ => sn-glycerol-3-phosphate + NAD+ in the cytosol. 1.1.1.8-RXN, encoded by NCU00742.
- sn-glycerol-3-phosphate + ubiquinone-6 => dihydroxyacetone phosphate + ubiquinol-6 in the cytosol. RXN2T-497, encoded by NCU05454.
- sn-glycerol-3-phosphate + ubiquinone-8 => ubiquinol-8 + dihydroxyacetone phosphate in the cytosol. GLYC3PDEHYDROG-RXN, encoded by NCU05454.
- 1-16:0-2-18:2-diacylglycerol + H2O => mono-linolein + palmitate + H+ in the cytosol. RXN2T-243, no gene assigned.
- 1-16:0-2-18:1-CDP-diacylglycerol + myo-inositol => CMP + 1-16:0-2-18:1-phosphatidylinositol + H+ in the cytosol. RXN2T-268, encoded by NCU09192.
- ATP + CMP => ADP + CDP in the cytosol. CMPKI-RXN, no gene assigned.
- ala-gly + H2O => glycine + L-alanine in the extracellular space. 3.4.13.5-RXN, encoded by NCU03290.
- beta-L-arabinopyranose + NADPH + H+ => L-arabitol + NADP+ in the cytosol. RXN-8772, encoded by gcy-3 [NCU04510].
- L-arabitol + NAD+ => L-xylulose + NADH + H+ in the cytosol. L-ARABINITOL-4-DEHYDROGENASE-RXN, encoded by NCU00643.
- L-xylulose + NADPH + H+ => NADP+ + xylitol in the cytosol. L-XYLULOSE-REDUCTASE-RXN, encoded by NCU09041.
- NAD+ + xylitol => D-xylulose + NADH + H+ in the cytosol. D-XYLULOSE-REDUCTASE-RXN, encoded by NCU00891.
- ATP + D-xylulose => ADP + H+ + D-xylulose-5-phosphate in the cytosol. XYLULOKIN-RXN, encoded by xyk-1 [NCU11353].
- phosphate + D-xylulose-5-phosphate => acetylphosphate + D-glyceraldehyde-3-phosphate + H2O in the cytosol. PHOSPHOKETOLASE-RXN, encoded by NCU05151 or NCU06123.
- D-ribulose-5-phosphate <=> D-xylulose-5-phosphate in the cytosol. RIBULP3EPIM-RXN, encoded by NCU00519 and NCU00519.
- NADPH + H+ + alpha-D-xylose <=> NADP+ + xylitol in the cytosol. RXN-8773, encoded by xr [NCU08384].
- <=> xylitol in the extracellular space. TRANS-RXN2T-261, spontaneous (no gene).
- FADH2 + ubiquinone-8 => ubiquinol-8 + FAD + H+ in the cytosol. RXN2T-504, no gene assigned.
- (S)-malate <=> fumarate + H2O in the mitochondrial lumen. FUMHYDR-RXN, encoded by tca-14 [NCU10008].
- 1-18:2-2-18:1-phosphatidylcholine + H2O => choline + 1-18:0-2-18:3-phosphatidate + H+ in the cytosol. RXN2T-189, encoded by NCU06342 or NCU10400 or NCU03955.
- NADP+ + S-hydroxymethylglutathione => S-formylglutathione + NADPH + H+ in the cytosol. RXN2T-485, encoded by NCU06652.
- S-formylglutathione + H2O => formate + glutathione + H+ in the cytosol. S-FORMYLGLUTATHIONE-HYDROLASE-RXN, encoded by NCU00173.
- 2 hydrogen peroxide => oxygen + 2 H2O in the cytosol. CATAL-RXN, encoded by cat-3 [NCU00355] or cat-2 [NCU05770] or cat-1 [NCU08791] or cat-4 [NCU05169].
- N-carbamoyl-L-aspartate + H+ => (S)-dihydroorotate + H2O in the cytosol. DIHYDROOROT-RXN, encoded by NCU04323.
- (S)-dihydroorotate + oxygen => hydrogen peroxide + orotate in the cytosol. DIHYDROOROTOX-RXN, encoded by NCU06532.
- (S)-dihydroorotate + ubiquinone-6 => orotate + ubiquinol-6 in the cytosol. RXN2T-500, encoded by NCU06532.
- (S)-dihydroorotate + ubiquinone-8 => ubiquinol-8 + orotate in the cytosol. RXN2T-499, encoded by NCU06532.
- (S)-dihydroorotate + ubiquinone-9 => ubiquinol-9 + orotate in the cytosol. RXN2T-498, encoded by NCU06532.
- beta-D-galactose => alpha-D-galactose in the cytosol. ALDOSE1EPIM-RXN, encoded by NCU02786 or NCU08398 or NCU09705 or NCU08516.
- alpha-D-galactose + ATP => ADP + alpha-D-galactose 1-phosphate + H+ in the cytosol. GALACTOKIN-RXN, encoded by NCU08687.
- UDP-alpha-D-glucose + alpha-D-galactose 1-phosphate => alpha-D-glucose 1-phosphate + UDP-D-galactose in the cytosol. RXN2T-270, encoded by NCU04460.
- alpha-D-glucose 1-phosphate => beta-D-glucose 1-phosphate in the cytosol. RXN-10639, spontaneous (no gene).
- beta-D-glucose 1-phosphate => beta-D-glucose-6-phosphate in the cytosol. BETA-PHOSPHOGLUCOMUTASE-RXN, no gene assigned.
- beta-D-glucose-6-phosphate => 1D-myo-inositol (3)-monophosphate in the cytosol. MYO-INOSITOL-1-PHOSPHATE-SYNTHASE-RXN, encoded by inl [NCU06666].
- 1D-myo-inositol (3)-monophosphate + H2O => myo-inositol + phosphate in the cytosol. MYO-INOSITOL-1OR-4-MONOPHOSPHATASE-RXN, encoded by NCU06348.
- myo-inositol + phosphate => 1D-myo-inositol (1)-monophosphate + H2O in the cytosol. RXN0-5408, encoded by NCU06348.
- beta-D-glucose-6-phosphate + NADP+ => 6-phospho-D-glucono-1,5-lactone + NADPH + H+ in the cytosol. GLU6PDEHYDROG-RXN, encoded by G2T-7 and NCU09111 and fr [NCU07483] and G2T-8.
- 6-phospho-D-glucono-1,5-lactone + H2O => 6-phospho-D-gluconate + H+ in the cytosol. 6PGLUCONOLACT-RXN, encoded by (ppm-1 [NCU00087] and ppm-1 [NCU00087]) or NCU07143.
- 6-phospho-D-gluconate + NADP+ => CO2 + NADPH + D-ribulose-5-phosphate in the cytosol. RXN-9952, encoded by NCU00837 and ppm-2 [NCU03100].
- D-ribulose-5-phosphate => 1-deoxy-L-glycero-tetrulose 4-phosphate + formate + H+ in the cytosol. DIOHBUTANONEPSYN-RXN, encoded by NCU05983.
- 5-amino-6-(D-ribitylamino)uracil + 1-deoxy-L-glycero-tetrulose 4-phosphate => 6,7-dimethyl-8-(1-D-ribityl)lumazine + H+ + phosphate + 2 H2O in the cytosol. LUMAZINESYN-RXN, encoded by NCU09371.
- 2 6,7-dimethyl-8-(1-D-ribityl)lumazine + H+ => 5-amino-6-(D-ribitylamino)uracil + riboflavin in the cytosol. RIBOFLAVIN-SYN-RXN, encoded by rib-5 [NCU07456].
- ATP + riboflavin => ADP + FMN + H+ in the cytosol. RIBOFLAVINKIN-RXN, encoded by NCU03970.
- ATP + FMN + H+ => FAD + diphosphate in the cytosol. FADSYN-RXN, encoded by NCU09233.
- D-ribulose-5-phosphate => D-ribose-5-phosphate in the cytosol. RIB5PISOM-RXN, encoded by (ppm-3 [NCU07608] and ppm-3 [NCU07608]) or ppm-3 [NCU07608].
- 6-phospho-D-gluconate + NAD+ => CO2 + NADH + D-ribulose-5-phosphate in the cytosol. RXN-3341, encoded by NCU00837 and ppm-2 [NCU03100].
- alpha-D-glucose 6-phosphate <=> beta-D-glucose-6-phosphate in the cytosol. GLUCOSE-6-PHOSPHATE-1-EPIMERASE-RXN, spontaneous (no gene).
- alpha-D-glucose 1-phosphate + H2O => alpha-D-glucose + phosphate in the cytosol. RXN2T-195, no gene assigned.
- alpha-D-glucose + ATP => ADP + alpha-D-glucose 6-phosphate + H+ in the cytosol. RXN-1685, encoded by NCU00575 or emp-1 [NCU02542] or NCU06996 or emp-1 [NCU02542] or NCU04728.
- alpha-D-glucose 6-phosphate => D-fructose-6-phosphate in the cytosol. RXN-6182, encoded by gpi-1 [NCU07281].
- alpha-D-glucose 1-phosphate <=> alpha-D-glucose 6-phosphate in the cytosol. PHOSPHOGLUCMUT-RXN, encoded by NCU10058.
- alpha-D-glucose 6-phosphate + UDP-alpha-D-glucose => H+ + trehalose 6-phosphate + UDP in the cytosol. RXN2T-277, encoded by NCU09715.
- trehalose 6-phosphate + H2O => phosphate + trehalose in the cytosol. TREHALOSEPHOSPHA-RXN, encoded by NCU05041.
- trehalose + H2O => 2 beta-D-glucose in the cytosol. TREHALA-RXN, encoded by tre-1 [NCU00943].
- beta-D-glucose <=> beta-D-fructofuranose in the cytosol. RXN2T-135, encoded by NCU00838 or qa-4 [NCU06024] or NCU10044.
- beta-D-glucose <=> beta-D-fructofuranose in the cytosol. RXN2T-132, encoded by NCU00838 or qa-4 [NCU06024] or NCU10044.
- ATP + beta-D-fructofuranose => ADP + D-fructose-6-phosphate + H+ in the cytosol. FRUCTOKINASE-RXN, encoded by emp-1 [NCU02542] or NCU06996 or NCU04728.
- beta-D-glucose + NADP+ <=> D-glucono-1,5-lactone + NADPH + H+ in the cytosol. RXN2T-492, encoded by NCU05887 or NCU07768 or NCU09821 or NCU02480 or NCU00606 or NCU01399.
- beta-D-glucose + NAD+ <=> D-glucono-1,5-lactone + NADH + H+ in the cytosol. RXN2T-493, encoded by NCU05887 or NCU07768 or NCU09821 or NCU02480 or NCU00606 or NCU01399.
- D-glucono-1,5-lactone + H2O => D-gluconate + H+ in the cytosol. GLUCONOLACT-RXN, encoded by NCU05626.
- D-gluconate + NADP+ <=> 5-dehydro-D-gluconate + NADPH + H+ in the cytosol. RXN2T-494, encoded by NCU03693 or NCU04592.
- D-gluconate + NAD+ <=> 5-dehydro-D-gluconate + NADH + H+ in the cytosol. RXN2T-495, encoded by NCU03693 or NCU04592.
- ATP + beta-D-glucose => ADP + beta-D-glucose-6-phosphate + H+ in the cytosol. GLUCOKIN-RXN, encoded by NCU02702 and NCU02702.
- beta-D-glucose + ubiquinone-8 => ubiquinol-8 + D-glucono-1,5-lactone in the cytosol. RXN2T-478, no gene assigned.
- beta-D-glucose + ubiquinone-6 => D-glucono-1,5-lactone + ubiquinol-6 in the cytosol. RXN2T-479, no gene assigned.
- beta-D-glucose <=> D-fructose in the cytosol. GLUCISOM-RXN, encoded by NCU00838 or qa-4 [NCU06024] or NCU10044.
- alpha-D-glucose <=> beta-D-glucose in the cytosol. ALDOSE-1-EPIMERASE-RXN, encoded by (NCU02786 and NCU02786) or (NCU08398 and NCU08398) or (NCU09705 and NCU09705) or (NCU08516 and NCU08516).
- beta-D-glucose + ubiquinone-9 => ubiquinol-9 + D-glucono-1,5-lactone in the cytosol. RXN2T-477, no gene assigned.
- beta-D-glucose <=> beta-D-fructopyranose in the cytosol. RXN2T-133, encoded by NCU00838 or qa-4 [NCU06024] or NCU10044.
- beta-D-glucose + oxygen => D-glucono-1,5-lactone + hydrogen peroxide in the cytosol. GLUCOSE-OXIDASE-RXN, encoded by cdh-1 [NCU00206].
- beta-D-glucose <=> alpha-D-fructopyranose in the cytosol. RXN2T-134, encoded by NCU00838 or qa-4 [NCU06024] or NCU10044.
- nigerose + H2O <=> 2 alpha-D-glucose in the cytosol. RXN0-5395, encoded by NCU00233.
- alpha-D-glucose 1-phosphate + H2O => beta-D-glucose + phosphate in the cytosol. RXN2T-194, no gene assigned.
- alpha-D-glucose 1-phosphate + H+ + UTP => UDP-alpha-D-glucose + diphosphate in the cytosol. RXN2T-269, encoded by NCU02797.
- 3 UDP-alpha-D-glucose + H2O => 1,3-beta-D-glucan + 3 H+ + 3 UDP in the cytosol. RXN2T-54, encoded by do [NCU06871] and rho-1 [NCU01484].
- UDP-alpha-D-glucose + 2 NAD+ + H2O <=> 2 NADH + 3 H+ + UDP-D-glucuronate in the cytosol. RXN2T-480, encoded by NCU04936 or NCU08228.
- UDP-D-galactose => UDP-alpha-D-glucose in the cytosol. RXN2T-136, encoded by NCU04442 or NCU08549 or NCU05133.
- UDP-D-galactose <=> UDP-D-galacto-1,4-furanose in the cytosol. GALPMUT-RXN, encoded by NCU01824.
- ATP + H2O => 2'-deoxyguanosine-5'-diphosphate + H+ + phosphate in the cytosol. RXN2T-146, encoded by NCU01612 or NCU05802 or NCU01441 or NCU03808 or NCU06318 or NCU02728 or NCU08928 or NCU01143.
- ATP + 2'-deoxyguanosine-5'-diphosphate => ADP + dGTP in the cytosol. DGDPKIN-RXN, encoded by ndk-1 [NCU04202].
- dGTP + H2O => 2'-deoxyguanosine-5'-diphosphate + H+ + phosphate in the cytosol. RXN2T-148, encoded by NCU01612 or NCU05802 or NCU01441 or NCU03808 or NCU06318 or NCU02728 or NCU08928 or NCU01143.
- 2'-deoxyguanosine-5'-diphosphate + H2O <=> adenosine 2'-monophosphate + H+ + phosphate in the cytosol. RXN2T-159, encoded by NCU08027.
- ADP + H2O <=> adenosine 2'-monophosphate + H+ + phosphate in the cytosol. RXN2T-153, encoded by NCU08027.
- dGTP + H2O => ADP + H+ + phosphate in the cytosol. RXN2T-147, encoded by NCU01612 or NCU05802 or NCU01441 or NCU03808 or NCU06318 or NCU02728 or NCU08928 or NCU01143.
- glycylglycine + H2O => glycine in the extracellular space. 3.4.13.5-RXN, encoded by NCU03290.
- ala-asp + H2O => L-alanine + L-aspartate in the extracellular space. 3.4.13.5-RXN, encoded by NCU03290.
- (S)-malate + NADP+ => CO2 + NADPH + pyruvate in the cytosol. MALIC-NADP-RXN, encoded by NCU03651.
- NADPH + nitrate + H+ => NADP+ + nitrite + H2O in the cytosol. NITRATE-REDUCTASE-NADPH-RXN, encoded by nit-3 [NCU05298].
- 3 NADPH + nitrite + 4 H+ => 3 NADP+ + ammonium hydroxide + H2O in the cytosol. RXN2T-444, encoded by nit-6 [NCU04720].
- ammonium hydroxide => ammonia + H2O in the cytosol. RXN-8888, spontaneous (no gene).
- 3 NADH + nitrite + 4 H+ => 3 NAD+ + ammonium hydroxide + H2O in the cytosol. RXN2T-445, encoded by nit-6 [NCU04720].
- 3 NADH + nitrite + 5 H+ => ammonia + 3 NAD+ + 2 H2O in the cytosol. RXN2T-443, encoded by nit-6 [NCU04720].
- 3 NADPH + nitrite + 5 H+ => ammonia + 3 NADP+ + 2 H2O in the cytosol. RXN2T-442, encoded by nit-6 [NCU04720].
- 1-18:0-2-18:3-phosphatidylcholine + H2O => choline + 1-18:0-2-18:3-phosphatidate + H+ in the cytosol. RXN2T-185, encoded by NCU06342 or NCU10400 or NCU03955.
- ATP + H2O => ADP + H+ + phosphate in the cytosol. NGAM, no gene assigned.
- CO2 + H2O <=> bicarbonate + H+ in the mitochondrial lumen. RXN0-5224, encoded by NCU08133 or NCU01103.
- 2 ATP + L-glutamine + bicarbonate + H2O => 2 ADP + carbamoyl-phosphate + L-glutamate + 2 H+ + phosphate in the mitochondrial lumen. CARBPSYN-RXN, encoded by arg-3 [NCU02677] and arg-2 [NCU07732].
- carbamoyl-phosphate + L-ornithine => L-citrulline + H+ + phosphate in the mitochondrial lumen. ORNCARBAMTRANSFER-RXN, encoded by arg-12 [NCU01667].
- ATP + bicarbonate + pyruvate <=> ADP + oxaloacetate + H+ + phosphate in the mitochondrial lumen. PYRUVATE-CARBOXYLASE-RXN, encoded by suc [NCU02505].
- (S)-malate + NAD+ <=> NADH + oxaloacetate + H+ in the mitochondrial lumen. MALATE-DEH-RXN, encoded by tca-15 [NCU04899].
- acetyl-CoA + oxaloacetate + H2O => citrate + CoA + H+ in the mitochondrial lumen. CITSYN-RXN, encoded by tca-2 [NCU02482] or cit-1 [NCU01692].
- citrate => cis-aconitate + H2O in the mitochondrial lumen. ACONITATEDEHYDR-RXN, encoded by tca-3 [NCU02366].
- cis-aconitate + H2O => D-threo-isocitrate in the mitochondrial lumen. ACONITATEHYDR-RXN, encoded by tca-3 [NCU02366].
- NAD+ + D-threo-isocitrate => 2-oxoglutarate + CO2 + NADH in the mitochondrial lumen. ISOCITRATE-DEHYDROGENASE-NAD+-RXN, encoded by tca-6 [NCU00775] and tca-4 [NCU07697].
- 2-oxoglutarate + CoA + NAD+ => CO2 + NADH + succinyl-CoA in the mitochondrial lumen. 2OXOGLUTARATEDEH-RXN, encoded by NCU02407 and NCU02438 and tca-7 [NCU05425].
- ADP + phosphate + succinyl-CoA => ATP + CoA + succinate in the mitochondrial lumen. SUCCCOASYN-RXN, encoded by (tca-8 [NCU01227] and tca-9 [NCU08471]) or NCU09810.
- ala-his + H2O => L-histidine + L-alanine in the extracellular space. 3.4.13.5-RXN, encoded by NCU03290.
- hydrogen peroxide + NADH + H+ => NAD+ + 2 H2O in the mitochondrial lumen. NADH-PEROXIDASE-RXN, encoded by NCU11286.
- H+ => in the mitochondrial lumen. RXN2T-70, spontaneous (no gene).
- cellobiose + H2O => 2 beta-D-glucose in the cytosol. RXN2T-542, encoded by gh1-1 [NCU00130] or cdt-1 [NCU00801].
- trehalose + H2O => 2 beta-D-glucose in the extracellular space. TREHALA-RXN, encoded by tre-2 [NCU04221].
- alpha-D-glucose <=> beta-D-glucose in the extracellular space. ALDOSE-1-EPIMERASE-RXN, encoded by (NCU02786 and NCU02786) or (NCU08398 and NCU08398) or (NCU09705 and NCU09705) or (NCU08516 and NCU08516).
- GDP + H2O => GMP + H+ + phosphate in the cytosol. GUANOSINE-DIPHOSPHATASE-RXN, encoded by NCU03713.
- cellulose + H2O => a cellodextrin in the extracellular space. RXN-2043, encoded by gh61-3 [NCU02916] or gh5-1 [NCU00762] or NCU07898 or gh61-1 [NCU02240] or NCU05882 or gel-1 [NCU01162] or NCU07974 or NCU03254 or gh61-5 [NCU08760] or gh6-3 [NCU07190] or gh61-6 [NCU03328] or NCU03914 or NCU08227 or gh61-2 [NCU07760] or gh45-1 [NCU05121] or gh6-2 [NCU09680] or gh61-10 [NCU01867] or gh61-7 [NCU00836] or cbh-1 [NCU07340] or gh7-2 [NCU04854] or gh7-1 [NCU05057] or NCU05404 or gh61-4 [NCU01050] or NCU02344.
- a cellodextrin + 2 H2O => 2 cellobiose in the extracellular space. 3.2.1.91-RXN-L2R[CCO-EXTRACELLULAR], no gene assigned.
- cellobiose + H2O => 2 beta-D-glucose in the extracellular space. RXN-10773, encoded by gh3-4 [NCU04952] or gh3-3 [NCU08755].
- cytosine + H2O => ammonia + uracil in the cytosol. CYTDEAM-RXN, encoded by NCU07413.
- ATP + 2-butanoate + CoA => AMP + butanoyl-CoA + diphosphate in the glyoxysome. RXN2T-101, encoded by NCU04380 or NCU01654 or NCU06063 or NCU03929.
- butanoyl-CoA + FAD + H+ => crotonyl-CoA + FADH2 in the glyoxysome. RXN2T-104, encoded by acd-2 [NCU08924] or NCU09885 or acd-1 [NCU02287].
- crotonyl-CoA + H2O => (S)-3-hydroxybutanoyl-CoA in the glyoxysome. RXN2T-103, encoded by fox-2 [NCU08828] or NCU06448.
- NAD+ + (S)-3-hydroxybutanoyl-CoA => acetoacetyl-CoA + NADH + H+ in the glyoxysome. RXN2T-105, encoded by fox-2 [NCU08828].
- acetoacetyl-CoA + CoA => 2 acetyl-CoA in the glyoxysome. ACETYL-COA-ACETYLTRANSFER-RXN, encoded by NCU02571.
- acetyl-CoA + glyoxylate + H2O => CoA + (S)-malate + H+ in the glyoxysome. MALSYN-RXN, encoded by acu-9 [NCU10007].
- (S)-malate + NAD+ <=> NADH + oxaloacetate + H+ in the glyoxysome. MALATE-DEH-RXN, encoded by tca-16 [NCU06211].
- acetyl-CoA + oxaloacetate + H2O => citrate + CoA + H+ in the glyoxysome. CITSYN-RXN, encoded by tca-2 [NCU02482] or cit-1 [NCU01692].
- citrate => cis-aconitate + H2O in the glyoxysome. ACONITATEDEHYDR-RXN, encoded by tca-3 [NCU02366].
- cis-aconitate + H2O => D-threo-isocitrate in the glyoxysome. ACONITATEHYDR-RXN, encoded by tca-3 [NCU02366].
- D-threo-isocitrate => glyoxylate + succinate in the glyoxysome. ISOCIT-CLEAV-RXN, encoded by acu-3 [NCU04230].
- ATP + NAD+ => ADP + NADP+ + H+ in the cytosol. NAD-KIN-RXN, encoded by NCU03267 or NCU03741 or NCU07742.
- NAD+ + ubiquinol-6 => NADH + H+ + ubiquinone-6 in the cytosol. RXN2T-118, no gene assigned.
- 1-18:2-2-18:2-sn-glycerol-3-phosphocholine + H2O => choline + 1-18:1-2-18:3-phosphatidate + H+ in the cytosol. RXN2T-180, encoded by NCU06342 or NCU10400 or NCU03955.
- maltotriose + H2O => alpha-D-glucose + maltose in the extracellular space. RXN0-5183, encoded by gla-2 [NCU02583].
- maltose + maltotriose => beta-D-glucose + maltotetraose in the extracellular space. AMYLOMALT-RXN, encoded by NCU00743.
- maltose + H2O => 2 alpha-D-glucose in the extracellular space. RXN2T-518, encoded by gla-2 [NCU02583].
- NADH + oxygen + H+ => hydrogen peroxide + NAD+ in the cytosol. RXN2T-447, encoded by nox-1 [NCU02110].
- methionine-alanine dipeptide + H2O => L-alanine + L-methionine in the extracellular space. 3.4.13.5-RXN, encoded by NCU03290.
- ubiquinol-8 + NAD+ => NADH + H+ + ubiquinone-8 in the cytosol. RXN2T-120, no gene assigned.
- AMP + H2O => ammonia + inosine-5'-phosphate in the cytosol. AMP-DEAMINASE-RXN, encoded by NCU02979.
- ala-leu + H2O => L-alanine + L-leucine in the extracellular space. 3.4.13.5-RXN, encoded by NCU03290.
- ADP + H2O => AMP + H+ + phosphate in the cytosol. RXN2T-152, encoded by NCU08027.
- GDP + H2O <=> guanosine 2'-monophosphate + H+ + phosphate in the cytosol. RXN2T-151, encoded by NCU08027.
- 2 Fe3+ + NADH => 2 Fe2+ + NAD+ + H+ in the cytosol. FERRIC-CHELATE-REDUCTASE-RXN, encoded by NCU00829 or NCU00023 or NCU03868.
- NADH + H+ + alpha-D-xylose => NAD+ + xylitol in the cytosol. RXN2T-10, encoded by xr [NCU08384].
- ATP + citrate + CoA => acetyl-CoA + ADP + oxaloacetate + phosphate in the cytosol. ATP-CITRATE-PRO-S--LYASE-RXN, encoded by NCU06785 and NCU06783.
- ATP + UDP => ADP + UTP in the cytosol. UDPKIN-RXN, encoded by ndk-1 [NCU04202].
- UTP + H2O => H+ + phosphate + UDP in the cytosol. RXN2T-140, encoded by NCU01612 or NCU05802 or NCU01441 or NCU03808 or NCU06318 or NCU02728 or NCU08928 or NCU01143.
- ATP <=> cyclic-AMP + diphosphate in the cytosol. ADENYLATECYC-RXN, encoded by cr-1 [NCU08377].
- NAD+ + NADPH => NADH + NADP+ in the cytosol. PYRNUTRANSHYDROGEN-RXN, no gene assigned.
- 1-18:1-2-18:2-phosphatidylcholine + H2O => choline + 1-18:0-2-18:3-phosphatidate + H+ in the cytosol. RXN2T-187, encoded by NCU06342 or NCU10400 or NCU03955.
- GTP + H2O => GDP + H+ + phosphate in the cytosol. RXN0-5462, encoded by NCU02123 or uvs-5 [NCU00436] or NCU04149.
- D-mannitol + NADP+ => D-fructose + NADPH in the cytosol. MANNITOL-2-DEHYDROGENASE-NADP+-RXN, encoded by NCU02097 or NCU09041.
- (S)-malate + NAD+ => CO2 + NADH + pyruvate in the cytosol. MALIC-NAD-RXN, encoded by NCU02906.
- ATP + dihydroxy-acetone => ADP + dihydroxyacetone phosphate + H+ in the cytosol. GLYCERONE-KINASE-RXN, encoded by dak-1 [NCU03779] or NCU04400.
- hydrogen peroxide + NADH + H+ => NAD+ + 2 H2O in the cytosol. NADH-PEROXIDASE-RXN, encoded by NCU11286.
- NAD+ + D-sorbitol => D-fructose + NADH + H+ in the cytosol. RXN-7644, encoded by NCU02922 or NCU06845 or NCU01905 or NCU07022 or NCU00891 or NCU00643.
- gly-asp + H2O => glycine + L-aspartate in the extracellular space. 3.4.13.5-RXN, encoded by NCU03290.
- melibiose + H2O => beta-D-galactose + beta-D-glucose in the extracellular space. ALPHAGALACTOSID-RXN, encoded by NCU02550.
- NAD+ + H2O => ADP-ribose + nicotinamide + H+ in the cytosol. NADNUCLEOSID-RXN, no gene assigned.
- ADP-ribose + H2O => AMP + 2 H+ + D-ribose-5-phosphate in the cytosol. RXN0-1441, encoded by NCU00548 or NCU08568 or NCU02895 or NCU07101.
- nicotinamide + H2O => ammonia + nicotinate + H+ in the cytosol. NICOTINAMID-RXN, encoded by NCU05807 or nic-8 [NCU00713].
- D-methionine + oxygen + H2O => ammonia + 2-oxo-4-methylthiobutanoate + hydrogen peroxide + H+ in the mitochondrial lumen. RXN2T-454, encoded by NCU06558.
- 2-oxo-4-methylthiobutanoate + L-alanine => L-methionine + pyruvate in the mitochondrial lumen. RXN2T-106, no gene assigned.
- CoA + NAD+ + pyruvate => acetyl-CoA + CO2 + NADH in the mitochondrial lumen. PYRUVDEH-RXN, encoded by ace-4 [NCU07659] and NCU02407 and ace-2 [NCU06482] and ace-3 [NCU03004].
- acetyl-CoA + H2O => acetate + CoA + H+ in the mitochondrial lumen. ACETYL-COA-HYDROLASE-RXN, encoded by acu-8 [NCU09770].
- UDP + H2O <=> uridine 2'-monophosphate + H+ + phosphate in the cytosol. RXN2T-155, encoded by NCU08027.
- glycylproline + H2O => glycine + L-proline in the extracellular space. 3.4.13.5-RXN, encoded by NCU03290.
- ala-gln + H2O => L-glutamine + L-alanine in the extracellular space. 3.4.13.5-RXN, encoded by NCU03290.
- glycyl-L-glutamate + H2O => L-glutamate + glycine in the extracellular space. 3.4.13.5-RXN, encoded by NCU03290.
- (S)-malate + NAD+ => NADH + oxaloacetate + H+ in the cytosol. MAL-DEH-GLYOX-RXN, no gene assigned.
- purine + H2O => 8-hydroxypurine + 2 H+ in the cytosol. RXN-8753, no gene assigned.
- 8-hydroxypurine + H2O => 6,8-dihydroxypurine in the cytosol. RXN-8754, no gene assigned.
- 6,8-dihydroxypurine + H2O => 4 H+ + urate in the cytosol. RXN-8752, no gene assigned.
- oxygen + urate + H2O => 5-hydroxyisourate + hydrogen peroxide in the cytosol. URATE-OXIDASE-RXN, encoded by NCU07853.
- 5-hydroxyisourate + H2O => 5-hydroxy-2-oxo-4-ureido-2,5-dihydro-1H imidazole-5-carboxylate + H+ in the cytosol. 3.5.2.17-RXN, encoded by NCU01428.
- 5-hydroxy-2-oxo-4-ureido-2,5-dihydro-1H imidazole-5-carboxylate + H+ => CO2 + S-allantoin in the cytosol. RXN-6201, encoded by NCU01428.
- S-allantoin + H2O => allantoate + H+ in the cytosol. ALLANTOINASE-RXN, encoded by aln-1 [NCU02296].
- allantoate + H2O => S-(-)-ureidoglycolate + urea in the cytosol. ALLANTOICASE-RXN, encoded by alc-1 [NCU01816].
- S-(-)-ureidoglycolate + H2O => 2 ammonia + CO2 + glyoxylate in the cytosol. UREIDOGLYCOLATE-HYDROLASE-RXN, encoded by NCU03850.
- purine + H2O => hypoxanthine + 2 H+ in the cytosol. RXN-8755, no gene assigned.
- 1-18:2-2-18:1-phosphatidylcholine + H2O => choline + 1-18:1-2-18:2-phosphatidate + H+ in the cytosol. RXN2T-188, encoded by NCU06342 or NCU10400 or NCU03955.
- NAD+ + H2O => AMP + nicotinamide mononucleotide + 2 H+ in the cytosol. NADPYROPHOSPHAT-RXN, encoded by NCU00293.
- nicotinamide mononucleotide + H2O => ammonia + nicotinate mononucleotide + H+ in the cytosol. NMNAMIDOHYDRO-RXN, no gene assigned.
- ATP + nicotinamide mononucleotide + H+ => NAD+ + diphosphate in the cytosol. 2.7.7.1-RXN, encoded by nic-5 [NCU04019].
- nicotinamide mononucleotide + H2O => nicotinamide + H+ + D-ribose-5-phosphate in the cytosol. NMNNUCLEOSID-RXN, no gene assigned.
- 1-20:1-2-18:2-phosphatidylcholine + H2O => choline + 1-18:0-2-20:4-phosphatidate + H+ in the cytosol. RXN2T-174, encoded by NCU06342 or NCU10400 or NCU03955.
- H+ => in the cytosol. RXN2T-70, spontaneous (no gene).
- gly-gln + H2O => L-glutamine + glycine in the extracellular space. 3.4.13.5-RXN, encoded by NCU03290.
- 1-20:0-2-18:3-phosphatidylcholine + H2O => choline + 1-18:0-2-20:4-phosphatidate + H+ in the cytosol. RXN2T-173, encoded by NCU06342 or NCU10400 or NCU03955.
- diphosphate + H2O <=> H+ + 2 phosphate in the cytosol. INORGPYROPHOSPHAT-RXN, encoded by NCU00951 or NCU08703.
- FADH2 + ubiquinone-6 => FAD + H+ + ubiquinol-6 in the cytosol. RXN2T-505, no gene assigned.
- 1-18:3-2-18:1-phosphatidylcholine + H2O => choline + 1-18:1-2-18:3-phosphatidate + H+ in the cytosol. RXN2T-179, encoded by NCU06342 or NCU10400 or NCU03955.
- NAD+ + S-hydroxymethylglutathione => S-formylglutathione + NADH + H+ in the cytosol. RXN2T-486, encoded by NCU06652.
- ethanol + hydrogen peroxide => acetaldehyde + 2 H2O in the cytosol. RXN66-1, encoded by cat-3 [NCU00355] or cat-2 [NCU05770] or cat-1 [NCU08791] or cat-4 [NCU05169].
- AMP + ATP <=> 2 ADP in the cytosol. ADENYL-KIN-RXN, encoded by NCU03216 or NCU02812 or NCU12050 or NCU12069 or NCU10220 or NCU01550.
- L-Ala-L-Glu + H2O => L-glutamate + L-alanine in the extracellular space. 3.4.13.5-RXN, encoded by NCU03290.
- ala-thr + H2O => L-alanine + L-threonine in the extracellular space. 3.4.13.5-RXN, encoded by NCU03290.
- gly-asn + H2O => L-asparagine + glycine in the extracellular space. 3.4.13.5-RXN, encoded by NCU03290.
- NAD+ + L-quinate => 3-dehydroquinate + NADH + H+ in the cytosol. QUINATE-5-DEHYDROGENASE-RXN, encoded by qa-3 [NCU06025].
- 1-16:0-2-18:2-phosphatidylcholine + H2O => choline + 1-16:0-2-18:2-phosphatidate + H+ in the cytosol. RXN2T-182, encoded by NCU06342 or NCU10400 or NCU03955.
- FADH2 + ubiquinone-9 => ubiquinol-9 + FAD + H+ in the cytosol. RXN2T-503, no gene assigned.
- sucrose + H2O => alpha-D-glucose + beta-D-fructofuranose in the extracellular space. RXN-1461, encoded by inv [NCU04265] and inv [NCU04265].
- 1-18:0-2-18:3-phosphatidylcholine + H2O => choline + 1-18:1-2-18:2-phosphatidate + H+ in the cytosol. RXN2T-184, encoded by NCU06342 or NCU10400 or NCU03955.
- NADPH + oxygen + H+ => hydrogen peroxide + NADP+ in the cytosol. RXN2T-446, encoded by nox-1 [NCU02110].
- 1-16:0-2-18:3-phosphatidylcholine + H2O => choline + 1-18:3-2-16:0-phosphatidate + H+ in the cytosol. RXN2T-181, encoded by NCU06342 or NCU10400 or NCU03955.
- GTP + 3 H2O => 2,5-diamino-6-(5-phospho-D-ribosylamino)pyrimidin-4(3H)-one + formate + diphosphate + 2 H+ in the cytosol. GTP-CYCLOHYDRO-II-RXN, encoded by rib-4 [NCU07188] or rib-3 [NCU01449].
- 2,5-diamino-6-(5-phospho-D-ribosylamino)pyrimidin-4(3H)-one + NADH + H+ => 2,5-diamino-6-(5-phospho-D-ribitylamino)pyrimidin-4(3H)-one + NAD+ in the cytosol. RXN2T-488, encoded by NCU08313.
- 2,5-diamino-6-(5-phospho-D-ribitylamino)pyrimidin-4(3H)-one + H2O => ammonia + 5-amino-6-(5-phospho-D-ribosylamino)uracil in the cytosol. RXN-10058, encoded by NCU03846.
- 5-amino-6-(5-phospho-D-ribosylamino)uracil + H2O => 5-amino-6-(D-ribitylamino)uracil + phosphate in the cytosol. RIBOPHOSPHAT-RXN, no gene assigned.
- 2,5-diamino-6-(5-phospho-D-ribosylamino)pyrimidin-4(3H)-one + H2O => ammonia + 5-amino-6-(5'-phosphoribosylamino)uracil in the cytosol. RIBOFLAVINSYNDEAM-RXN, encoded by NCU08313 or NCU17060 or NCU12052.
- 5-amino-6-(5'-phosphoribosylamino)uracil + NADPH + H+ => 5-amino-6-(5-phospho-D-ribosylamino)uracil + NADP+ in the cytosol. RIBOFLAVINSYNREDUC-RXN, encoded by NCU08313.
- 2,5-diamino-6-(5-phospho-D-ribosylamino)pyrimidin-4(3H)-one + NADPH + H+ => 2,5-diamino-6-(5-phospho-D-ribitylamino)pyrimidin-4(3H)-one + NADP+ in the cytosol. RXN2T-487, encoded by NCU08313.
- lactose + H2O => beta-D-galactose + beta-D-glucose in the extracellular space. BETAGALACTOSID-RXN, encoded by gh35-2 [NCU04623] or NCU00985 or gh2-2 [NCU05956] or gh35-1 [NCU00642] or gh2-3 [NCU00810].
- gly-gln + H2O => L-asparagine + L-alanine in the extracellular space. 3.4.13.5-RXN, encoded by NCU03290.
- ATP + GDP => ADP + GTP in the cytosol. GDPKIN-RXN, encoded by ndk-1 [NCU04202].
- gly-met + H2O => glycine + L-methionine in the extracellular space. 3.4.13.5-RXN, encoded by NCU03290.
- D-alanine + oxygen + H2O => ammonia + hydrogen peroxide + H+ + pyruvate in the mitochondrial lumen. RXN2T-453, encoded by NCU06558.
- ATP + beta-D-mannose <=> ADP + D-mannose 6-phosphate + H+ in the cytosol. MANNKIN-RXN, encoded by emp-1 [NCU02542].
- L-tyrosyl-L-arginine + H2O => L-arginine + L-tyrosine in the extracellular space. 3.4.13.5-RXN, encoded by NCU03290.
- 2 ATP + L-glutamine + bicarbonate + H2O => 2 ADP + carbamoyl-phosphate + L-glutamate + 2 H+ + phosphate in the nuclear lumen. CARBPSYN-RXN, encoded by pyr-3 [NCU08287].
- carbamoyl-phosphate + L-aspartate => N-carbamoyl-L-aspartate + H+ + phosphate in the nuclear lumen. ASPCARBTRANS-RXN, encoded by pyr-3 [NCU08287].
- GTP + H2O => 7,8-dihydroneopterin triphosphate + formate + H+ in the cytosol. GTP-CYCLOHYDRO-I-RXN, encoded by gch-1 [NCU07774].
- 7,8-dihydroneopterin triphosphate + H2O => dihydroneopterin phosphate + diphosphate + H+ in the cytosol. H2NEOPTERINP3PYROPHOSPHOHYDRO-RXN, no gene assigned.
- dihydroneopterin phosphate + H2O => 7,8-dihydro-D-neopterin + phosphate in the cytosol. DIHYDRONEOPTERIN-MONO-P-DEPHOS-RXN, no gene assigned.
- 7,8-dihydro-D-neopterin => 6-hydroxymethyl-7,8-dihydropterin + glycolaldehyde in the cytosol. H2NEOPTERINALDOL-RXN, encoded by NCU09930.
- 6-hydroxymethyl-7,8-dihydropterin + ATP => AMP + 6-hydroxymethyl-dihydropterin diphosphate + H+ in the cytosol. H2PTERIDINEPYROPHOSPHOKIN-RXN, encoded by NCU09930.
- glycolaldehyde + NAD+ + H2O => glycolate + NADH + 2 H+ in the cytosol. GLYCOLALD-DEHYDROG-RXN, no gene assigned.
- NADP+ + D-sorbitol <=> L-sorbose + NADPH + H+ in the cytosol. 1.1.1.289-RXN, encoded by fox-2 [NCU08828].
- melezitose + 2 H2O => beta-D-fructofuranose + 2 beta-D-glucose in the extracellular space. RXN2T-517, encoded by gh3-5 [NCU05577].
- 1-18:1-2-18:3-phosphatidylcholine + H2O => choline + 1-18:1-2-18:3-phosphatidate + H+ in the cytosol. RXN2T-178, encoded by NCU06342 or NCU10400 or NCU03955.
- oxygen + L-tyrosine + H2O => ammonia + hydrogen peroxide + 4-hydroxyphenylpyruvate + H+ in the cytosol. RXN2T-450, encoded by lao [NCU01066] or NCU01106.
- AMP + H2O => adenine + D-ribose-5-phosphate in the cytosol. AMP-NUCLEOSID-RXN, no gene assigned.
- ATP + CoA + propionate => AMP + diphosphate + propanoyl-CoA in the cytosol. PROPIONATE--COA-LIGASE-RXN, encoded by NCU01417.
- 1-18:3-2-18:3-phosphatidylcholine + H2O => choline + 1-18:3-2-18:3-phosphatidate + H+ in the cytosol. RXN2T-175, encoded by NCU06342 or NCU10400 or NCU03955.